# Nucleotide metabolism - Pyrobaculum ferrireducens
KEGG pathway pyr01232
Organism: Pyrobaculum ferrireducens (Prokaryotes > Archaea > Thermoproteota > Pyrobaculum)
Projected from a reference pathway through KEGG orthologs, so not all of it need apply to this organism.
Class: Pathway map

Pyrimidine ribonucleotide biosynthesis, UMP => UDP/UTP,CDP/CTP (module M00052, complete in this genome)
1) UMP <=> UDP. ATP + UMP <=> ADP + UDP (R00158, EC 2.7.4.22). Catalysed by uridylate kinase: P186_1363.
2) UDP <=> UTP. ATP + UDP <=> ADP + UTP (R00156, EC 2.7.4.6). Catalysed by nucleoside-diphosphate kinase: P186_2858.
3) UTP => CTP. ATP + UTP + Ammonia <=> ADP + Orthophosphate + CTP (R00571, EC 6.3.4.2). Catalysed by CTP synthase: P186_0666. Alternatively: ATP + UTP + L-Glutamine + H2O <=> ADP + Orthophosphate + CTP + L-Glutamate (R00573, EC 6.3.4.2). Catalysed by CTP synthase: P186_0666.
4) CTP <=> CDP. ATP + CDP <=> ADP + CTP (R00570, EC 2.7.4.6). Catalysed by nucleoside-diphosphate kinase: P186_2858.

Adenine ribonucleotide biosynthesis, IMP => ADP,ATP (module M00049, complete in this genome)
1) IMP => N6-(1,2-Dicarboxyethyl)-AMP. GTP + IMP + L-Aspartate <=> GDP + Orthophosphate + N6-(1,2-Dicarboxyethyl)-AMP (R01135, EC 6.3.4.4). Catalysed by adenylosuccinate synthase: P186_2417.
2) N6-(1,2-Dicarboxyethyl)-AMP => AMP. N6-(1,2-Dicarboxyethyl)-AMP <=> Fumarate + AMP (R01083, EC 4.3.2.2). Catalysed by adenylosuccinate lyase: P186_2415.
3) AMP <=> ADP. ATP + AMP <=> 2 ADP (R00127, EC 2.7.4.3). Catalysed by adenylate kinase: P186_0041, P186_1574; adenylate kinase: P186_1558.
4) ADP <=> ATP. ATP + NDP <=> ADP + Nucleoside triphosphate (R00331, EC 2.7.4.6). Catalysed by nucleoside-diphosphate kinase: P186_2858.

Deoxyribonucleotide biosynthesis, ADP/GDP/CDP/UDP => dATP/dGTP/dCTP/dUTP (module M00053, partly present)
1) ADP => dADP. dADP + Thioredoxin disulfide + H2O <=> Thioredoxin + ADP (R02017, EC 1.17.4.1). Catalysed by ribonucleoside-diphosphate reductase alpha chain: P186_1355.
2) dADP <=> dATP. ATP + dADP <=> ADP + dATP (R01137, EC 2.7.4.6). Catalysed by nucleoside-diphosphate kinase: P186_2858.
3) New starting compound: GDP => dGDP. dGDP + Thioredoxin disulfide + H2O <=> GDP + Thioredoxin (R02019, EC 1.17.4.1). Catalysed by ribonucleoside-diphosphate reductase alpha chain: P186_1355.
4) dGDP <=> dGTP. ATP + dGDP <=> ADP + dGTP (R01857, EC 2.7.4.6). Catalysed by nucleoside-diphosphate kinase: P186_2858.
5) New starting compound: CDP => dCDP. dCDP + Thioredoxin disulfide + H2O <=> Thioredoxin + CDP (R02024, EC 1.17.4.1). Catalysed by ribonucleoside-diphosphate reductase alpha chain: P186_1355.
6) dCDP <=> dCTP. ATP + dCDP <=> ADP + dCTP (R02326, EC 2.7.4.6). Catalysed by nucleoside-diphosphate kinase: P186_2858.
7) New starting compound: UDP <=> dUDP. dUDP + Thioredoxin disulfide + H2O <=> Thioredoxin + UDP (R02018, EC 1.17.4.1). Catalysed by ribonucleoside-diphosphate reductase alpha chain: P186_1355.
8) dUDP <=> dUTP. ATP + dUDP <=> ADP + dUTP (R02331, EC 2.7.4.6). Catalysed by nucleoside-diphosphate kinase: P186_2858.

Pyrimidine deoxyribonucleotide biosynthesis, UDP => dTTP (module M00938, partly present)
1) UDP <=> dUDP. Reaction R02018 (P186_1355), as in step 7 of module M00053.
2) dUDP <=> dUTP. Reaction R02331 (P186_2858), as in step 8 of module M00053.
3) dUTP => dUMP. Reaction R02100. No gene is listed for this step.
4) dUMP => dTMP. 5,10-Methylenetetrahydrofolate + dUMP + NADPH + H+ <=> Tetrahydrofolate + dTMP + NADP+ (R06613, EC 2.1.1.148). Catalysed by thymidylate synthase (FAD): P186_0130.
5) dTMP => dTDP. ATP + dTMP <=> ADP + dTDP (R02094, EC 2.7.4.9). Catalysed by dTMP kinase: P186_2407.
6) dTDP <=> dTTP. ATP + dTDP <=> ADP + dTTP (R02093, EC 2.7.4.6). Catalysed by nucleoside-diphosphate kinase: P186_2858.

Guanine ribonucleotide biosynthesis, IMP => GDP,GTP (module M00050, partly present)
1) IMP => Xanthosine 5'-phosphate. Reaction R01130. No gene is listed for this step.
2) Xanthosine 5'-phosphate => GMP. ATP + Xanthosine 5'-phosphate + Ammonia <=> AMP + Diphosphate + GMP (R01230, EC 6.3.5.2). Catalysed by GMP synthase (glutamine-hydrolysing): P186_1259. Alternatively: ATP + Xanthosine 5'-phosphate + L-Glutamine + H2O <=> AMP + Diphosphate + GMP + L-Glutamate (R01231, EC 6.3.5.2). Catalysed by GMP synthase (glutamine-hydrolysing): P186_1259.
3) GMP <=> GDP. Reaction R00332. No gene is listed for this step.
4) GDP <=> GTP. ATP + GDP <=> ADP + GTP (R00330, EC 2.7.4.6). Catalysed by nucleoside-diphosphate kinase: P186_2858.

Further reactions
IMP => Inosine. IMP + H2O <=> Inosine + Orthophosphate (R01126, EC 3.1.3.5). Catalysed by 5'/3'-nucleotidase: P186_0669, P186_1612.
AMP => Adenosine. AMP + H2O <=> Adenosine + Orthophosphate (R00183, EC 3.1.3.5). Catalysed by 5'/3'-nucleotidase: P186_0669, P186_1612.
GMP => Guanosine. GMP + H2O <=> Guanosine + Orthophosphate (R01227, EC 3.1.3.5). Catalysed by 5'/3'-nucleotidase: P186_0669, P186_1612.
dGMP => Deoxyguanosine. dGMP + H2O <=> Deoxyguanosine + Orthophosphate (R01968, EC 3.1.3.5). Catalysed by 5'/3'-nucleotidase: P186_0669, P186_1612.
Uracil => UMP. UMP + Diphosphate <=> Uracil + 5-Phospho-alpha-D-ribose 1-diphosphate (R00966, EC 2.4.2.9). Catalysed by uracil phosphoribosyltransferase: P186_2873.
UMP => Uridine. UMP + H2O <=> Uridine + Orthophosphate (R00963, EC 3.1.3.5). Catalysed by 5'/3'-nucleotidase: P186_0669, P186_1612.
Uridine <=> Uracil. Uridine + Orthophosphate <=> Uracil + alpha-D-Ribose 1-phosphate (R01876, EC 2.4.2.3). Catalysed by uridine phosphorylase: P186_1442.
CMP => Cytidine. CMP + H2O <=> Cytidine + Orthophosphate (R00511, EC 3.1.3.5). Catalysed by 5'/3'-nucleotidase: P186_0669, P186_1612.
CMP <=> CDP. ATP + CMP <=> ADP + CDP (R00512, EC 2.7.4.25). Catalysed by CMP/dCMP kinase: P186_1534.
Cytidine => Uridine. Cytidine + H2O <=> Uridine + Ammonia (R01878, EC 3.5.4.5). Catalysed by cytidine deaminase: P186_2272.
dUMP => dUDP. ATP + dUMP <=> ADP + dUDP (R02098, EC 2.7.4.9). Catalysed by dTMP kinase: P186_2407.
dUMP => Deoxyuridine. dUMP + H2O <=> Deoxyuridine + Orthophosphate (R02102, EC 3.1.3.5). Catalysed by 5'/3'-nucleotidase: P186_0669, P186_1612.
Deoxyuridine => dUMP. ATP + Deoxyuridine <=> ADP + dUMP (R02099, EC 2.7.1.21). Catalysed by thymidine kinase: P186_1163.
dCMP => Deoxycytidine. dCMP + H2O <=> Deoxycytidine + Orthophosphate (R01664, EC 3.1.3.5). Catalysed by 5'/3'-nucleotidase: P186_0669, P186_1612.
dCMP <=> dCDP. ATP + dCMP <=> ADP + dCDP (R01665, EC 2.7.4.25). Catalysed by CMP/dCMP kinase: P186_1534.
Deoxycytidine => Deoxyuridine. Deoxycytidine + H2O <=> Deoxyuridine + Ammonia (R02485, EC 3.5.4.5). Catalysed by cytidine deaminase: P186_2272.
dCTP => dUTP. dCTP + H2O <=> dUTP + Ammonia (R02325, EC 3.5.4.13). Catalysed by dCTP deaminase: P186_0246.
dTMP => Thymidine. dTMP + H2O <=> Thymidine + Orthophosphate (R01569, EC 3.1.3.5). Catalysed by 5'/3'-nucleotidase: P186_0669, P186_1612.
Thymidine => dTMP. ATP + Thymidine <=> ADP + dTMP (R01567, EC 2.7.1.21). Catalysed by thymidine kinase: P186_1163.
Xanthosine 5'-phosphate => Xanthosine. Xanthosine 5'-phosphate + H2O <=> Xanthosine + Orthophosphate (R02719, EC 3.1.3.5). Catalysed by 5'/3'-nucleotidase: P186_0669, P186_1612.
ATP => ADP. ATP + H2O <=> ADP + Orthophosphate (R00086, EC 3.6.1.15). Catalysed by nucleoside-triphosphatase: P186_1317.
XTP => Xanthosine 5'-phosphate. XTP + H2O <=> Xanthosine 5'-phosphate + Diphosphate (R02720, EC 3.6.1.66). Catalysed by XTP/dITP diphosphohydrolase: P186_0503.
dIDP <=> dITP. ATP + dIDP <=> ADP + dITP (R03530, EC 2.7.4.6). Catalysed by nucleoside-diphosphate kinase: P186_2858.
dITP => 2'-Deoxyinosine 5'-phosphate. dITP + H2O <=> 2'-Deoxyinosine 5'-phosphate + Diphosphate (R03531, EC 3.6.1.66). Catalysed by XTP/dITP diphosphohydrolase: P186_0503.
2'-Deoxyinosine 5'-phosphate => Deoxyinosine. 2'-Deoxyinosine 5'-phosphate + H2O <=> Deoxyinosine + Orthophosphate (R12958, EC 3.1.3.5). Catalysed by 5'/3'-nucleotidase: P186_0669, P186_1612.
XTP => XDP. XTP + H2O <=> XDP + Orthophosphate (R12589, EC 3.6.1.73). Catalysed by inosine/xanthosine triphosphatase: P186_1734.
ITP => IDP. ITP + H2O <=> IDP + Orthophosphate (R00719, EC 3.6.1.73). Catalysed by inosine/xanthosine triphosphatase: P186_1734.
IDP <=> ITP. ATP + IDP <=> ADP + ITP (R00722, EC 2.7.4.6). Catalysed by nucleoside-diphosphate kinase: P186_2858.
dAMP <=> dADP. ATP + dAMP <=> ADP + dADP (R01547, EC 2.7.4.3). Catalysed by adenylate kinase: P186_0041, P186_1574; adenylate kinase: P186_1558.
dAMP => Deoxyadenosine. dAMP + H2O <=> Deoxyadenosine + Orthophosphate (R02088, EC 3.1.3.5). Catalysed by 5'/3'-nucleotidase: P186_0669, P186_1612.

Modules complete in this genome
Adenine ribonucleotide biosynthesis, IMP => ADP,ATP (M00049)
Pyrimidine ribonucleotide biosynthesis, UMP => UDP/UTP,CDP/CTP (M00052)
